Pathway: Biosynthesis of cofactors - Streptomyces sp. RPA4-5 (part 1 of 2)
KEGG pathway srpa01240
Organism: Streptomyces sp. RPA4-5 (Prokaryotes > Bacteria > Actinomycetota > Streptomyces)
The steps and any description are KEGG's general ones. This genome's genes are matched to them by orthology.
Only part of this genome's gene assignments is listed here.
Class: Pathway map

Riboflavin biosynthesis, plants and bacteria, GTP => riboflavin/FMN/FAD (module M00125, complete in this genome):
1. GTP => 2,5-Diamino-6-(5-phospho-D-ribosylamino)pyrimidin-4(3H)-one. GTP + 4 H2O <=> Formate + 2,5-Diamino-6-(5-phospho-D-ribosylamino)pyrimidin-4(3H)-one + 2 Orthophosphate (R00425, EC 3.5.4.25). Catalysed by GTP cyclohydrolase II: ribA (HEP86_05515), ribA (HEP86_38735); 3,4-dihydroxy 2-butanone 4-phosphate synthase / GTP cyclohydrolase II: HEP86_08040.
2. 2,5-Diamino-6-(5-phospho-D-ribosylamino)pyrimidin-4(3H)-one => 5-Amino-6-(5'-phosphoribosylamino)uracil. 2,5-Diamino-6-(5-phospho-D-ribosylamino)pyrimidin-4(3H)-one + H2O <=> 5-Amino-6-(5'-phosphoribosylamino)uracil + Ammonia (R03459, EC 3.5.4.26). Catalysed by diaminohydroxyphosphoribosylaminopyrimidine deaminase / 5-amino-6-(5-phosphoribosylamino)uracil reductase: HEP86_05525, ribD (HEP86_08055), ribD (HEP86_38740).
3. 5-Amino-6-(5'-phosphoribosylamino)uracil => 5-Amino-6-(5'-phospho-D-ribitylamino)uracil. 5-Amino-6-(5'-phospho-D-ribitylamino)uracil + NADP+ <=> 5-Amino-6-(5'-phosphoribosylamino)uracil + NADPH + H+ (R03458, EC 1.1.1.193). Catalysed by diaminohydroxyphosphoribosylaminopyrimidine deaminase / 5-amino-6-(5-phosphoribosylamino)uracil reductase: HEP86_05525, ribD.
4. 5-Amino-6-(5'-phospho-D-ribitylamino)uracil => 5-Amino-6-(1-D-ribitylamino)uracil. 5-Amino-6-(5'-phospho-D-ribitylamino)uracil + H2O <=> 5-Amino-6-(1-D-ribitylamino)uracil + Orthophosphate (R07280, EC 3.1.3.104). Catalysed by FMN hydrolase / 5-amino-6-(5-phospho-D-ribitylamino)uracil phosphatase: HEP86_33270.
5. New starting compound: D-Ribulose 5-phosphate => L-3,4-Dihydroxybutan-2-one 4-phosphate. D-Ribulose 5-phosphate <=> L-3,4-Dihydroxybutan-2-one 4-phosphate + Formate (R07281, EC 4.1.99.12). Catalysed by 3,4-dihydroxy 2-butanone 4-phosphate synthase / GTP cyclohydrolase II: HEP86_08040.
6. 5-Amino-6-(1-D-ribitylamino)uracil + L-3,4-Dihydroxybutan-2-one 4-phosphate => 6,7-Dimethyl-8-(D-ribityl)lumazine. 5-Amino-6-(1-D-ribitylamino)uracil + L-3,4-Dihydroxybutan-2-one 4-phosphate <=> 6,7-Dimethyl-8-(D-ribityl)lumazine + 2 H2O + Orthophosphate (R04457, EC 2.5.1.78). Catalysed by 6,7-dimethyl-8-ribityllumazine synthase: HEP86_08035.
7. 6,7-Dimethyl-8-(D-ribityl)lumazine => Riboflavin. 2 6,7-Dimethyl-8-(D-ribityl)lumazine <=> Riboflavin + 5-Amino-6-(1-D-ribitylamino)uracil (R00066, EC 2.5.1.9). Catalysed by riboflavin synthase: HEP86_08050.
8. Riboflavin => FMN. ATP + Riboflavin <=> ADP + FMN (R00549, EC 2.7.1.26). Catalysed by riboflavin kinase / FMN adenylyltransferase: HEP86_29280.
9. FMN => FAD. ATP + FMN <=> Diphosphate + FAD (R00161, EC 2.7.7.2). Catalysed by riboflavin kinase / FMN adenylyltransferase: HEP86_29280.

Heme biosynthesis, bacteria, glutamyl-tRNA => coproporphyrin III => heme (module M00926, complete in this genome):
1. L-Glutamyl-tRNA(Glu) => (S)-4-Amino-5-oxopentanoate. L-Glutamyl-tRNA(Glu) + NADPH + H+ <=> (S)-4-Amino-5-oxopentanoate + tRNA(Glu) + NADP+ (R04109, EC 1.2.1.70). Catalysed by glutamyl-tRNA reductase: HEP86_18940.
2. (S)-4-Amino-5-oxopentanoate => 5-Aminolevulinate. 5-Aminolevulinate <=> (S)-4-Amino-5-oxopentanoate (R02272, EC 5.4.3.8). Catalysed by glutamate-1-semialdehyde 2,1-aminomutase: hemL (HEP86_18790).
3. 5-Aminolevulinate => Porphobilinogen. 2 5-Aminolevulinate <=> Porphobilinogen + 2 H2O (R00036, EC 4.2.1.24). Catalysed by porphobilinogen synthase: hemB (HEP86_18905).
4. Porphobilinogen => Hydroxymethylbilane. 4 Porphobilinogen + H2O <=> Hydroxymethylbilane + 4 Ammonia (R00084, EC 2.5.1.61). Catalysed by hydroxymethylbilane synthase: hemC (HEP86_01145), hemC (HEP86_18935).
5. Hydroxymethylbilane => Uroporphyrinogen III. Hydroxymethylbilane <=> Uroporphyrinogen III + H2O (R03165, EC 4.2.1.75). Catalysed by uroporphyrinogen-III synthase: HEP86_16080; uroporphyrinogen III methyltransferase / synthase: HEP86_18930.
6. Uroporphyrinogen III => Coproporphyrinogen III. Uroporphyrinogen III <=> Coproporphyrinogen III + 4 CO2 (R03197, EC 4.1.1.37). Catalysed by uroporphyrinogen decarboxylase: hemE (HEP86_30860).
7. Coproporphyrinogen III => Coproporphyrin III. Coproporphyrinogen III + 3 Oxygen <=> Coproporphyrin III + 3 Hydrogen peroxide (R04178, EC 1.3.3.15). Catalysed by protoporphyrinogen/coproporphyrinogen III oxidase: hemG (HEP86_30885).
8. Coproporphyrin III => Fe-coproporphyrin III. Fe-coproporphyrin III + 2 H+ <=> Coproporphyrin III + Fe2+ (R11329, EC 4.99.1.9). Catalysed by protoporphyrin/coproporphyrin ferrochelatase: HEP86_30005.
9. Fe-coproporphyrin III => Heme. Fe-coproporphyrin III + 2 Hydrogen peroxide <=> Heme + 2 CO2 + 4 H2O (R11522, EC 1.3.98.5). Catalysed by hydrogen peroxide-dependent heme synthase: HEP86_30890.

Siroheme biosynthesis, glutamyl-tRNA => siroheme (module M00846, complete in this genome):
1. L-Glutamyl-tRNA(Glu) => (S)-4-Amino-5-oxopentanoate. Reaction R04109 (HEP86_18940), as in step 1 of module M00926.
2. (S)-4-Amino-5-oxopentanoate => 5-Aminolevulinate. Reaction R02272 (hemL), as in step 2 of module M00926.
3. 5-Aminolevulinate => Porphobilinogen. Reaction R00036 (hemB), as in step 3 of module M00926.
4. Porphobilinogen => Hydroxymethylbilane. Reaction R00084 (hemC), as in step 4 of module M00926.
5. Hydroxymethylbilane => Uroporphyrinogen III. Reaction R03165 (HEP86_16080, HEP86_18930), as in step 5 of module M00926.
6. Uroporphyrinogen III => Precorrin 2. 2 S-Adenosyl-L-methionine + Uroporphyrinogen III <=> 2 S-Adenosyl-L-homocysteine + Precorrin 2 (R03194, EC 2.1.1.107). Catalysed by uroporphyrin-III C-methyltransferase / precorrin-2 dehydrogenase / sirohydrochlorin ferrochelatase: cobA (HEP86_08630); uroporphyrinogen III methyltransferase / synthase: HEP86_18930.
7. Precorrin 2 => Sirohydrochlorin. Precorrin 2 + NAD+ <=> Sirohydrochlorin + NADH + H+ (R03947, EC 1.3.1.76). Catalysed by uroporphyrin-III C-methyltransferase / precorrin-2 dehydrogenase / sirohydrochlorin ferrochelatase: cobA.
8. Sirohydrochlorin => Siroheme. Siroheme + 2 H+ <=> Fe2+ + Sirohydrochlorin (R02864, EC 4.99.1.4). Catalysed by uroporphyrin-III C-methyltransferase / precorrin-2 dehydrogenase / sirohydrochlorin ferrochelatase: cobA.

NAD biosynthesis, aspartate => quinolinate => NAD (module M00115, complete in this genome):
1. L-Aspartate => Iminoaspartate. L-Aspartate + Oxygen <=> Iminoaspartate + Hydrogen peroxide (R00481, EC 1.4.3.16). Catalysed by L-aspartate oxidase: HEP86_23260.
2. Iminoaspartate => Quinolinate. Quinolinate + 2 H2O + Orthophosphate <=> Iminoaspartate + Glycerone phosphate (R04292, EC 2.5.1.72). Catalysed by quinolinate synthase: nadA (HEP86_11990).
3. Quinolinate => Nicotinate D-ribonucleotide. Nicotinate D-ribonucleotide + Diphosphate + CO2 <=> Quinolinate + 5-Phospho-alpha-D-ribose 1-diphosphate (R03348, EC 2.4.2.19). Catalysed by nicotinate-nucleotide pyrophosphorylase (carboxylating): HEP86_23265, nadC (HEP86_31880).
4. Nicotinate D-ribonucleotide => Deamino-NAD+. ATP + Nicotinate D-ribonucleotide <=> Diphosphate + Deamino-NAD+ (R03005, EC 2.7.7.18). Catalysed by nicotinate-nucleotide adenylyltransferase: HEP86_14365.
5. Deamino-NAD+ => NAD+. ATP + Deamino-NAD+ + Ammonia <=> AMP + Diphosphate + NAD+ (R00189, EC 6.3.1.5). Catalysed by NAD+ synthase: nadE (HEP86_28075). Alternatively: ATP + Deamino-NAD+ + L-Glutamine + H2O <=> AMP + Diphosphate + NAD+ + L-Glutamate (R00257, EC 6.3.5.1). Catalysed by NAD+ synthase (glutamine-hydrolysing): HEP86_12485.

Pyrimidine ribonucleotide biosynthesis, UMP => UDP/UTP,CDP/CTP (module M00052, complete in this genome):
1. UMP <=> UDP. ATP + UMP <=> ADP + UDP (R00158, EC 2.7.4.22). Catalysed by uridylate kinase: HEP86_28985.
2. UDP <=> UTP. ATP + UDP <=> ADP + UTP (R00156, EC 2.7.4.6). Catalysed by nucleoside-diphosphate kinase: HEP86_03470, HEP86_04855, ndk (HEP86_14500).
3. UTP => CTP. ATP + UTP + Ammonia <=> ADP + Orthophosphate + CTP (R00571, EC 6.3.4.2). Catalysed by CTP synthase: HEP86_10020. Alternatively: ATP + UTP + L-Glutamine + H2O <=> ADP + Orthophosphate + CTP + L-Glutamate (R00573, EC 6.3.4.2). Catalysed by CTP synthase: HEP86_10020.
4. CTP <=> CDP. ATP + CDP <=> ADP + CTP (R00570, EC 2.7.4.6). Catalysed by nucleoside-diphosphate kinase: HEP86_03470, HEP86_04855, ndk.

Coenzyme A biosynthesis, pantothenate => CoA (module M00120, complete in this genome):
1. Pantothenate => D-4'-Phosphopantothenate. ATP + Pantothenate <=> ADP + D-4'-Phosphopantothenate (R03018, EC 2.7.1.33). Catalysed by type I pantothenate kinase: HEP86_18060; type III pantothenate kinase: HEP86_23270.
2. D-4'-Phosphopantothenate => (R)-4'-Phosphopantothenoyl-L-cysteine. CTP + D-4'-Phosphopantothenate + L-Cysteine <=> CMP + Diphosphate + (R)-4'-Phosphopantothenoyl-L-cysteine (R04231, EC 6.3.2.5). Catalysed by phosphopantothenoylcysteine decarboxylase / phosphopantothenate---cysteine ligase: coaBC (HEP86_08215).
3. (R)-4'-Phosphopantothenoyl-L-cysteine => Pantetheine 4'-phosphate. (R)-4'-Phosphopantothenoyl-L-cysteine <=> Pantetheine 4'-phosphate + CO2 (R03269, EC 4.1.1.36). Catalysed by phosphopantothenoylcysteine decarboxylase / phosphopantothenate---cysteine ligase: coaBC.
4. Pantetheine 4'-phosphate => Dephospho-CoA. ATP + Pantetheine 4'-phosphate <=> Diphosphate + Dephospho-CoA (R03035, EC 2.7.7.3). Catalysed by pantetheine-phosphate adenylyltransferase: coaD (HEP86_28770).
5. Dephospho-CoA => CoA. ATP + Dephospho-CoA <=> ADP + CoA (R00130, EC 2.7.1.24). Catalysed by dephospho-CoA kinase: HEP86_11090.

Adenine ribonucleotide biosynthesis, IMP => ADP,ATP (module M00049, complete in this genome):
1. IMP => N6-(1,2-Dicarboxyethyl)-AMP. GTP + IMP + L-Aspartate <=> GDP + Orthophosphate + N6-(1,2-Dicarboxyethyl)-AMP (R01135, EC 6.3.4.4). Catalysed by adenylosuccinate synthase: HEP86_19555.
2. N6-(1,2-Dicarboxyethyl)-AMP => AMP. N6-(1,2-Dicarboxyethyl)-AMP <=> Fumarate + AMP (R01083, EC 4.3.2.2). Catalysed by adenylosuccinate lyase: HEP86_36555.
3. AMP => ADP. ATP + AMP <=> 2 ADP (R00127, EC 2.7.4.3). Catalysed by adenylate kinase: HEP86_18140.
4. ADP => ATP. ATP + NDP <=> ADP + Nucleoside triphosphate (R00331, EC 2.7.4.6). Catalysed by nucleoside-diphosphate kinase: HEP86_03470, HEP86_04855, ndk.

Lipoic acid biosynthesis, plants and bacteria, octanoyl-ACP => dihydrolipoyl-E2/H (module M00881, complete in this genome):
1. Octanoyl-[acp] => [Lipoyl-carrier protein E2]-N6-octanoyl-L-lysine. Octanoyl-[acp] + Lipoyl-carrier protein E2 <=> [Lipoyl-carrier protein E2]-N6-octanoyl-L-lysine + Acyl-carrier protein (R12427, EC 2.3.1.181). Catalysed by lipoyl(octanoyl) transferase: lipB (HEP86_12155).
2. [Lipoyl-carrier protein E2]-N6-octanoyl-L-lysine => Enzyme N6-(dihydrolipoyl)lysine. [Lipoyl-carrier protein E2]-N6-octanoyl-L-lysine + [Fe-S] cluster scaffold protein carrying a [4Fe-4S]2+ cluster + 2 S-Adenosyl-L-methionine + 2 Reduced [2Fe-2S] ferredoxin + 8 H+ <=> Enzyme N6-(dihydrolipoyl)lysine + [Fe-S] cluster scaffold protein + 2 Hydrogen sulfide + 4 Fe2+ + 2 L-Methionine + 2 5'-Deoxyadenosine + 2 Oxidized [2Fe-2S] ferredoxin (R12423, EC 2.8.1.8). Catalysed by lipoyl synthase: lipA (HEP86_12160).
3. From the substrate of step 1: Octanoyl-[acp] => [Glycine cleavage system H]-N6-octanoyl-L-lysine. Octanoyl-[acp] + Glycine cleavage system H <=> [Glycine cleavage system H]-N6-octanoyl-L-lysine + Acyl-carrier protein (R12428, EC 2.3.1.181). Catalysed by lipoyl(octanoyl) transferase: lipB.
4. [Glycine cleavage system H]-N6-octanoyl-L-lysine => Dihydrolipoylprotein. [Glycine cleavage system H]-N6-octanoyl-L-lysine + [Fe-S] cluster scaffold protein carrying a [4Fe-4S]2+ cluster + 2 S-Adenosyl-L-methionine + 2 Reduced [2Fe-2S] ferredoxin + 8 H+ <=> Dihydrolipoylprotein + [Fe-S] cluster scaffold protein + 2 Hydrogen sulfide + 4 Fe2+ + 2 L-Methionine + 2 5'-Deoxyadenosine + 2 Oxidized [2Fe-2S] ferredoxin (R12424, EC 2.8.1.8). Catalysed by lipoyl synthase: lipA.

Heme biosynthesis, plants and bacteria, glutamate => heme (module M00121, partly present):
1. L-Glutamate => L-Glutamyl-tRNA(Glu). tRNA(Glu) + L-Glutamate + ATP <=> L-Glutamyl-tRNA(Glu) + Diphosphate + AMP (R05578, EC 6.1.1.17). Catalysed by glutamyl-tRNA synthetase: HEP86_28640.
2. L-Glutamyl-tRNA(Glu) => (S)-4-Amino-5-oxopentanoate. Reaction R04109 (HEP86_18940), as in step 1 of module M00926.
3. (S)-4-Amino-5-oxopentanoate => 5-Aminolevulinate. Reaction R02272 (hemL), as in step 2 of module M00926.
4. 5-Aminolevulinate => Porphobilinogen. Reaction R00036 (hemB), as in step 3 of module M00926.
5. Porphobilinogen => Hydroxymethylbilane. Reaction R00084 (hemC), as in step 4 of module M00926.
6. Hydroxymethylbilane => Uroporphyrinogen III. Reaction R03165 (HEP86_16080, HEP86_18930), as in step 5 of module M00926.
7. Uroporphyrinogen III => Coproporphyrinogen III. Reaction R03197 (hemE), as in step 6 of module M00926.
8. Coproporphyrinogen III => Protoporphyrinogen IX. Reaction R03220 or R06895.
9. Protoporphyrinogen IX => Protoporphyrin. Protoporphyrinogen IX + 3 Oxygen <=> Protoporphyrin + 3 Hydrogen peroxide (R03222, EC 1.3.3.4). Catalysed by protoporphyrinogen/coproporphyrinogen III oxidase: hemG.
10. Protoporphyrin => Heme. Protoporphyrin + Fe2+ <=> Heme + 2 H+ (R00310, EC 4.98.1.1). Catalysed by protoporphyrin/coproporphyrin ferrochelatase: HEP86_30005.

Cobalamin biosynthesis, cobyrinate a,c-diamide => cobalamin (module M00122, partly present):
1. Cob(II)yrinate a,c diamide => Adenosyl cobyrinate a,c diamide. 2 ATP + 2 Cob(II)yrinate a,c diamide + [Reduced NADPH---hemoprotein reductase] <=> 2 Triphosphate + 2 Adenosyl cobyrinate a,c diamide + [Oxidized NADPH---hemoprotein reductase] (R12184, EC 2.5.1.17). Catalysed by cob(I)alamin adenosyltransferase: HEP86_27655; cob(I)alamin adenosyltransferase: cobO (HEP86_10555).
2. Adenosyl cobyrinate a,c diamide => Adenosyl cobyrinate hexaamide. Adenosyl cobyrinate a,c diamide + 4 L-Glutamine + 4 ATP + 4 H2O <=> Adenosyl cobyrinate hexaamide + 4 L-Glutamate + 4 Orthophosphate + 4 ADP (R05225, EC 6.3.5.10). Catalysed by adenosylcobyric acid synthase: HEP86_10545.
3. Adenosyl cobyrinate hexaamide => Adenosyl cobinamide. Reaction R07302.
4. Adenosyl cobinamide => Adenosyl cobinamide phosphate. Adenosyl cobinamide + ATP <=> Adenosyl cobinamide phosphate + ADP (R05221, EC 2.7.1.156). Catalysed by adenosylcobinamide kinase / adenosylcobinamide-phosphate guanylyltransferase: HEP86_12055. Alternatively: Adenosyl cobinamide + GTP <=> Adenosyl cobinamide phosphate + GDP (R06558, EC 2.7.1.156). Catalysed by adenosylcobinamide kinase / adenosylcobinamide-phosphate guanylyltransferase: HEP86_12055.
5. Adenosyl cobinamide phosphate => Adenosine-GDP-cobinamide. Adenosyl cobinamide phosphate + GTP <=> Adenosine-GDP-cobinamide + Diphosphate (R05222, EC 2.7.7.62). Catalysed by adenosylcobinamide kinase / adenosylcobinamide-phosphate guanylyltransferase: HEP86_12055.
6. New starting compound: Dimethylbenzimidazole => N1-(5-Phospho-alpha-D-ribosyl)-5,6-dimethylbenzimidazole. Nicotinate D-ribonucleotide + Dimethylbenzimidazole <=> Nicotinate + N1-(5-Phospho-alpha-D-ribosyl)-5,6-dimethylbenzimidazole + H+ (R04148, EC 2.4.2.21). Catalysed by nicotinate-nucleotide--dimethylbenzimidazole phosphoribosyltransferase: cobT (HEP86_12065).
7. N1-(5-Phospho-alpha-D-ribosyl)-5,6-dimethylbenzimidazole => alpha-Ribazole. N1-(5-Phospho-alpha-D-ribosyl)-5,6-dimethylbenzimidazole + H2O <=> alpha-Ribazole + Orthophosphate (R04594, EC 3.1.3.73). Catalysed by ribonuclease H / adenosylcobalamin/alpha-ribazole phosphatase: HEP86_12820.
8. Adenosine-GDP-cobinamide + alpha-Ribazole => Cobamide coenzyme. Cobamide coenzyme + GMP <=> Adenosine-GDP-cobinamide + alpha-Ribazole (R05223, EC 2.7.8.26). Catalysed by adenosylcobinamide-GDP ribazoletransferase: HEP86_12085.

Cobalamin biosynthesis, aerobic, uroporphyrinogen III => precorrin 2 => cobyrinate a,c-diamide (module M00925, partly present):
1. Uroporphyrinogen III => Precorrin 2. Reaction R03194 (cobA, HEP86_18930), as in step 6 of module M00846.
2. Precorrin 2 => Precorrin 3A. S-Adenosyl-L-methionine + Precorrin 2 <=> S-Adenosyl-L-homocysteine + Precorrin 3A + H+ (R03948, EC 2.1.1.130). Catalysed by precorrin-2 C20-methyltransferase / precorrin-3B C17-methyltransferase: HEP86_20090.
3. Precorrin 3A => Precorrin 3B. Reaction R05217.
4. Precorrin 3B => Precorrin 4. S-Adenosyl-L-methionine + Precorrin 3B <=> S-Adenosyl-L-homocysteine + Precorrin 4 (R05180, EC 2.1.1.131). Catalysed by precorrin-2 C20-methyltransferase / precorrin-3B C17-methyltransferase: HEP86_20090.
5. Precorrin 4 => Precorrin 5. S-Adenosyl-L-methionine + Precorrin 4 <=> S-Adenosyl-L-homocysteine + Precorrin 5 (R05181, EC 2.1.1.133). Catalysed by precorrin-4/cobalt-precorrin-4 C11-methyltransferase: cobM (HEP86_20125).
6. Precorrin 5 => Precorrin 6X. Reaction R05219.
7. Precorrin 6X => Precorrin 6Y. Reaction R05150.
8. Precorrin 6Y => Precorrin 8X. 2 S-Adenosyl-L-methionine + Precorrin 6Y <=> 2 S-Adenosyl-L-homocysteine + Precorrin 8X + CO2 (R05149, EC 2.1.1.132). Catalysed by precorrin-6B C5,15-methyltransferase / cobalt-precorrin-6B C5,C15-methyltransferase: cbiE (HEP86_08655), cbiE (HEP86_20130).
9. Precorrin 8X <=> Hydrogenobyrinate (R05177, EC 5.4.99.61). Catalysed by precorrin-8X/cobalt-precorrin-8 methylmutase: HEP86_20085.
10. Hydrogenobyrinate => Hydrogenobyrinate a,c diamide. Reaction R05224.
11. Hydrogenobyrinate a,c diamide => Cob(II)yrinate a,c diamide. Hydrogenobyrinate a,c diamide + Cobalt ion + ATP + H2O <=> Cob(II)yrinate a,c diamide + Orthophosphate + ADP + H+ (R05227, EC 6.6.1.2). Catalysed by cobaltochelatase CobN: cobN (HEP86_20075).

De novo pyrimidine biosynthesis, glutamine (+ PRPP) => UMP (module M00051, partly present):
1. L-Glutamine => Carbamoyl phosphate. 2 ATP + L-Glutamine + HCO3- + H2O <=> 2 ADP + Orthophosphate + L-Glutamate + Carbamoyl phosphate (R00575, EC 6.3.5.5). Catalysed by carbamoyl-phosphate synthase large subunit: carB (HEP86_08245); carbamoyl-phosphate synthase small subunit: carA (HEP86_08250).
2. Carbamoyl phosphate => N-Carbamoyl-L-aspartate. Carbamoyl phosphate + L-Aspartate <=> Orthophosphate + N-Carbamoyl-L-aspartate (R01397, EC 2.1.3.2). Catalysed by aspartate carbamoyltransferase catalytic subunit: HEP86_08265.
3. N-Carbamoyl-L-aspartate => (S)-Dihydroorotate. (S)-Dihydroorotate + H2O <=> N-Carbamoyl-L-aspartate (R01993, EC 3.5.2.3). Catalysed by dihydroorotase: HEP86_08260.
4. (S)-Dihydroorotate => Orotate. (S)-Dihydroorotate + Quinone <=> Orotate + Hydroquinone (R01868, EC 1.3.5.2). Catalysed by dihydroorotate dehydrogenase: HEP86_08240.
5. Orotate + 5-Phospho-alpha-D-ribose 1-diphosphate => Orotidine 5'-phosphate. Orotidine 5'-phosphate + Diphosphate <=> Orotate + 5-Phospho-alpha-D-ribose 1-diphosphate (R01870, EC 2.4.2.10). Catalysed by orotate phosphoribosyltransferase: HEP86_19625.
6. Orotidine 5'-phosphate => UMP. Orotidine 5'-phosphate <=> UMP + CO2 (R00965, EC 4.1.1.23). Catalysed by orotidine-5'-phosphate decarboxylase: pyrF (HEP86_08235).

NAD biosynthesis, tryptophan => quinolinate => NAD (module M00912, partly present):
1. L-Tryptophan => L-Formylkynurenine. L-Tryptophan + Oxygen <=> L-Formylkynurenine (R00678, EC 1.13.11.11). Catalysed by tryptophan 2,3-dioxygenase: HEP86_19605.
2. L-Formylkynurenine => L-Kynurenine. Reaction R01959.
3. L-Kynurenine => 3-Hydroxy-L-kynurenine. Reaction R01960.
4. 3-Hydroxy-L-kynurenine => 3-Hydroxyanthranilate. 3-Hydroxy-L-kynurenine + H2O <=> 3-Hydroxyanthranilate + L-Alanine (R02668, EC 3.7.1.3). Catalysed by kynureninase: kynU (HEP86_19600).
5. 3-Hydroxyanthranilate => 2-Amino-3-carboxymuconate semialdehyde. Reaction R02665.
6. 2-Amino-3-carboxymuconate semialdehyde => Quinolinate. Quinolinate + H2O <=> 2-Amino-3-carboxymuconate semialdehyde (R04293). Non-enzymatic.
7. Quinolinate => Nicotinate D-ribonucleotide. Reaction R03348 (HEP86_23265, nadC), as in step 3 of module M00115.
8. Nicotinate D-ribonucleotide => Deamino-NAD+. Reaction R03005 (HEP86_14365), as in step 4 of module M00115.
9. Deamino-NAD+ => NAD+. Reaction R00189 (nadE), as in step 5 of module M00115. Alternatively: Reaction R00257 (HEP86_12485), as in step 5 of module M00115.

Menaquinone biosynthesis, futalosine pathway (module M00930, partly present):
1. Chorismate => 3-[(1-Carboxyvinyl)oxy]benzoate. Chorismate <=> 3-[(1-Carboxyvinyl)oxy]benzoate + H2O (R10666, EC 4.2.1.151). Catalysed by chorismate dehydratase: HEP86_18650.
